Results_151012_ethanol_0.25_iMM904_NADcorrected_1127_FTHFLm_g_m_n_c (tlawrence3/Tasmanian-Devil): Complex Alcohol Metabolism
Organism: Saccharomyces cerevisiae S288C
13 reactions and 11 genes.
The model file names no subsystems; reactions are grouped by the subsystem or pathway that their identifiers have in BiGG, VMH, KEGG or MetaCyc, so a group may be only a fragment of its pathway.

- 3 Methyl 2 oxobutanoate => 2_methylpropanal + CO2 in the cytosol. 3 Methyl 2 oxobutanoate decarboxylase (EC 4.1.1.72), encoded by PDC5 or PDC1 or (PDC6 and PDC6).
- 2_methylpropanal => isobutyl_alcohol in the cytosol. Aldehyde dehydrogenase  isobutyl alcohol  NAD (EC 1.1.1.1), encoded by ADH4 or ADH5 or SFA1 or ADH1 or ADH2.
- S 3 Methyl 2 oxopentanoate => 2_methylbutyraldehyde + CO2 in the cytosol. 3 Methyl 2 oxopentanoate decarboxylase (EC 4.1.1.72), encoded by PDC1 or THI3 or PDC5 or PDC6 or ARO10.
- 2_methylbutyraldehyde => 2 methyl 1 butanol in the cytosol. Aldehyde dehydrogenase  2 methylbutanol  NAD (EC 1.1.1.1, 1.1.1.2), encoded by ADH5 or ADH2 or SFA1 or ADH4 or ADH1.
- 4 Methyl 2 oxopentanoate => 3_Methylbutanal + CO2 in the cytosol. 4 Methyl 2 oxopentanoate decarboxylase (EC 4.1.1.1), encoded by THI3 or ARO10.
- 3_Methylbutanal => Isoamyl_alcohol in the cytosol. Aldehyde dehydrogenase  isoamyl alcohol  NAD (EC 1.1.1.1, 1.1.1.265), encoded by SFA1 or ADH4 or ADH2 or ADH1 or ADH5.
- 2_methylbutyraldehyde => 2 methyl 1 butanol in the mitochondrion. Aldehyde dehydrogenase  2 methylbutanol  NAD   mitochondrial (EC 1.1.1.1, 1.1.1.2), encoded by ADH3.
- 2_methylpropanal => isobutyl_alcohol in the mitochondrion. Aldehyde dehydrogenase  isobutyl alcohol  NAD   mitochondrial (EC 1.1.1.1), encoded by ADH3.
- 3_Methylbutanal => Isoamyl_alcohol in the mitochondrion. Aldehyde dehydrogenase  isoamyl alcohol  NAD   mitochondrial (EC 1.1.1.1, 1.1.1.265), encoded by ADH3.
- Phenylacetaldehyde => 2_phenylethanol in the cytosol. Aldehyde dehydrogenase  2 phenylethanol  NAD (EC 1.1.1.1, 1.1.1.90), encoded by ADH4 or ADH2 or SFA1 or ADH1 or ADH5.
- Phenylacetaldehyde => 2_phenylethanol in the mitochondrion. Aldehyde dehydrogenase  2 phenylethanol  NAD   mitochondrial (EC 1.1.1.1, 1.1.1.90), encoded by ADH3.
- Indole 3 acetaldehyde => Indole 3 ethanol in the cytosol. Aldehyde dehydrogenase  tryptophol  NAD (EC 1.1.1.190), encoded by ADH4 or SFA1 or ADH2 or ADH5 or ADH1.
- Indole 3 acetaldehyde => Indole 3 ethanol in the mitochondrion. Aldehyde dehydrogenase  tryptophol  NAD   mitochondrial (EC 1.1.1.190), encoded by ADH3.